One subsystem of iCHO_K1_used (KontoravdiLab/Bilevel-strain-design), a genome-scale metabolic model of an organism or community that the file does not name: 4 reactions.

1. Igg hc
   35 L-proline [cytosol] + 901 H2O [cytosol] + 452 ATP(4-) [cytosol] + 5 L-methionine [cytosol] + 31 Glycine [cytosol] + 13 L-phenylalanine [cytosol] + 20 L-glutamate(1-) [cytosol] + 24 L-alanine [cytosol] + 19 L-asparagine [cytosol] + 11 L-cysteine [cytosol] + 18 L-glutamine [cytosol] + 53 L-serine [cytosol] + 38 L-threonine [cytosol] + 8 L-argininium(1+) [cytosol] + 17 L-aspartate(1-) [cytosol] + 10 L-histidine [cytosol] + 32 L-leucine [cytosol] + 7 L-isoleucine [cytosol] + 36 L-lysinium(1+) [cytosol] + 43 L-valine [cytosol] + 9 L-tryptophan [cytosol] + 22 L-tyrosine [cytosol] + 900 GTP [cytosol] → 901 H+ [cytosol] + ADP(3-) [cytosol] + 901 phosphate [cytosol] + 900 GDP [cytosol] + 451 AMP(2-) [cytosol] + 451 Diphosphate(3-) [cytosol] + Igg hc [endoplasmic reticulum]

2. Igg formation
   2 {[galactosyl-(1,4)-N-Acetyl-glucosaminyl-(1,2)-mannosyl-(1,3)-],[N-acetyl-glucosaminyl-(1,2)-mannosyl-(1,6)-]mannosyl-(1,4)-N-acetyl-glucosaminyl-(1,4)-[fucosyl-(1,6)]-N-acetyl-glucosaminyl}asparagine [Golgi apparatus] + 2 Igg hc [endoplasmic reticulum] + 2 Igg lc [endoplasmic reticulum] → Igg [Golgi apparatus]

3. Igg lc
   13 L-proline [cytosol] + 425 H2O [cytosol] + 214 ATP(4-) [cytosol] + L-methionine [cytosol] + 13 Glycine [cytosol] + 7 L-phenylalanine [cytosol] + 11 L-glutamate(1-) [cytosol] + 15 L-alanine [cytosol] + 7 L-asparagine [cytosol] + 5 L-cysteine [cytosol] + 12 L-glutamine [cytosol] + 35 L-serine [cytosol] + 17 L-threonine [cytosol] + 6 L-argininium(1+) [cytosol] + 6 L-aspartate(1-) [cytosol] + 3 L-histidine [cytosol] + 13 L-leucine [cytosol] + 7 L-isoleucine [cytosol] + 13 L-lysinium(1+) [cytosol] + 16 L-valine [cytosol] + 4 L-tryptophan [cytosol] + 9 L-tyrosine [cytosol] + 424 GTP [cytosol] → 425 H+ [cytosol] + ADP(3-) [cytosol] + 425 phosphate [cytosol] + 424 GDP [cytosol] + 213 AMP(2-) [cytosol] + 213 Diphosphate(3-) [cytosol] + Igg lc [endoplasmic reticulum]

Boundary reactions, Golgi apparatus, leaves the system: Igg.

Subsystem: PROTEIN PRODUCTION